A KEGG organism pathway
Organism: Bacillus cereus Q1 (Prokaryotes > Bacteria > Bacilli > Bacillus)
Genes are placed on KEGG's reference pathway by orthology. The organism may not use every step.

Reaction sequence 1:
(1) Malonyl-[acyl-carrier protein] => Malonyl-[acp] methyl ester. S-Adenosyl-L-methionine + Malonyl-[acyl-carrier protein] <=> S-Adenosyl-L-homocysteine + Malonyl-[acp] methyl ester (R09543, EC 2.1.1.197). Catalysed by malonyl-CoA O-methyltransferase: bioC (BCQ_3905).
(2) Malonyl-[acp] methyl ester => 3-Ketoglutaryl-[acp] methyl ester. Malonyl-[acp] methyl ester + Malonyl-[acyl-carrier protein] <=> 3-Ketoglutaryl-[acp] methyl ester + CO2 + Acyl-carrier protein (R10115, EC 2.3.1.179). Catalysed by 3-oxoacyl-[acyl-carrier-protein] synthase II: fabF (BCQ_1241).
(3) 3-Ketoglutaryl-[acp] methyl ester => 3-Hydroxyglutaryl-[acp] methyl ester. 3-Ketoglutaryl-[acp] methyl ester + NADPH + H+ <=> 3-Hydroxyglutaryl-[acp] methyl ester + NADP+ (R10116, EC 1.1.1.100). Catalysed by 3-oxoacyl-[acyl-carrier protein] reductase: ydfG (BCQ_3024), BCQ_3139, BCQ_3349, fabG (BCQ_3572), fabG (BCQ_3636), fabG (BCQ_4432).
(4) 3-Hydroxyglutaryl-[acp] methyl ester => Enoylglutaryl-[acp] methyl ester. 3-Hydroxyglutaryl-[acp] methyl ester <=> Enoylglutaryl-[acp] methyl ester + H2O (R10117, EC 4.2.1.59). Catalysed by 3-hydroxyacyl-[acyl-carrier-protein] dehydratase: fabZ (BCQ_2735), fabZ (BCQ_5117).
(5) Enoylglutaryl-[acp] methyl ester => Glutaryl-[acp] methyl ester. Enoylglutaryl-[acp] methyl ester + NADPH + H+ <=> Glutaryl-[acp] methyl ester + NADP+ (R10118, EC 1.3.1.10). Catalysed by enoyl-[acyl-carrier protein] reductase I: fabI (BCQ_1284).
(6) Glutaryl-[acp] methyl ester => 3-Ketopimeloyl-[acp] methyl ester. Glutaryl-[acp] methyl ester + Malonyl-[acyl-carrier protein] <=> 3-Ketopimeloyl-[acp] methyl ester + CO2 + Acyl-carrier protein (R10119, EC 2.3.1.179). Catalysed by 3-oxoacyl-[acyl-carrier-protein] synthase II: fabF.
(7) 3-Ketopimeloyl-[acp] methyl ester => 3-Hydroxypimeloyl-[acp] methyl ester. 3-Ketopimeloyl-[acp] methyl ester + NADPH + H+ <=> 3-Hydroxypimeloyl-[acp] methyl ester + NADP+ (R10120, EC 1.1.1.100). Catalysed by 3-oxoacyl-[acyl-carrier protein] reductase: ydfG, BCQ_3139, BCQ_3349, fabG.
(8) 3-Hydroxypimeloyl-[acp] methyl ester => Enoylpimeloyl-[acp] methyl ester. 3-Hydroxypimeloyl-[acp] methyl ester <=> Enoylpimeloyl-[acp] methyl ester + H2O (R10121, EC 4.2.1.59). Catalysed by 3-hydroxyacyl-[acyl-carrier-protein] dehydratase: fabZ.
(9) Enoylpimeloyl-[acp] methyl ester => Pimeloyl-[acyl-carrier protein] methyl ester. Enoylpimeloyl-[acp] methyl ester + NADPH + H+ <=> Pimeloyl-[acyl-carrier protein] methyl ester + NADP+ (R10122, EC 1.3.1.10). Catalysed by enoyl-[acyl-carrier protein] reductase I: fabI.
(10) Pimeloyl-[acyl-carrier protein] methyl ester => Pimeloyl-[acyl-carrier protein]. Pimeloyl-[acyl-carrier protein] methyl ester + H2O <=> Pimeloyl-[acyl-carrier protein] + Methanol (R09725, EC 3.1.1.85). Catalysed by pimeloyl-[acyl-carrier protein] methyl ester esterase: bioH (BCQ_3906).

Reaction sequence 2:
(1) Pimeloyl-[acyl-carrier protein] => 8-Amino-7-oxononanoate. Pimeloyl-[acyl-carrier protein] + L-Alanine <=> 8-Amino-7-oxononanoate + Acyl-carrier protein + CO2 (R10124, EC 2.3.1.47). Catalysed by 8-amino-7-oxononanoate synthase: bioF (BCQ_3907).
(2) New starting compound: Pimeloyl-CoA => 8-Amino-7-oxononanoate. Pimeloyl-CoA + L-Alanine <=> 8-Amino-7-oxononanoate + CoA + CO2 (R03210, EC 2.3.1.47). Catalysed by 8-amino-7-oxononanoate synthase: bioF.
(3) 8-Amino-7-oxononanoate => 7,8-Diaminononanoate. S-Adenosyl-L-methionine + 8-Amino-7-oxononanoate <=> S-Adenosyl-4-methylthio-2-oxobutanoate + 7,8-Diaminononanoate (R03231, EC 2.6.1.62). Catalysed by adenosylmethionine---8-amino-7-oxononanoate aminotransferase: bioA (BCQ_3909).
(4) 7,8-Diaminononanoate => Dethiobiotin. ATP + 7,8-Diaminononanoate + CO2 <=> ADP + Orthophosphate + Dethiobiotin (R03182, EC 6.3.3.3). Catalysed by dethiobiotin synthetase: bioD (BCQ_3908).
(5) Dethiobiotin => Biotin. Dethiobiotin + Sulfur donor + 2 S-Adenosyl-L-methionine + 2 e- + 2 H+ <=> Biotin + 2 L-Methionine + 2 5'-Deoxyadenosine (R01078, EC 2.8.1.6). Catalysed by biotin synthase: bioB (BCQ_3904).

Further reactions:
* 8-Amino-7-(carboxyamino)nonanoate => Dethiobiotin. 8-Amino-7-(carboxyamino)nonanoate + ATP <=> Dethiobiotin + ADP + Orthophosphate (R12934, EC 6.3.3.3). Catalysed by dethiobiotin synthetase: bioD.
* Biotin => Biotinyl-5'-AMP. ATP + Biotin <=> Diphosphate + Biotinyl-5'-AMP (R01074, EC 6.3.4.15). Catalysed by BirA family transcriptional regulator, biotin operon repressor / biotin---[acetyl-CoA-carboxylase] ligase: birA (BCQ_1607).
* Biotinyl-5'-AMP => Holo-[carboxylase]. Biotinyl-5'-AMP + Apo-[carboxylase] <=> AMP + Holo-[carboxylase] (R05145, EC 6.3.4.15). Catalysed by BirA family transcriptional regulator, biotin operon repressor / biotin---[acetyl-CoA-carboxylase] ligase: birA.

The pathway described above: Biotin metabolism - Bacillus cereus Q1
KEGG pathway bcq00780
Class: Metabolism > Metabolism of cofactors and vitamins

Modules complete in this genome:
* Biotin biosynthesis, pimeloyl-ACP/CoA => biotin (M00123)
* Pimeloyl-ACP biosynthesis, BioC-BioH pathway, malonyl-ACP => pimeloyl-ACP (M00572)
